One subsystem of 820.5511 (emmamglass/PATHGENN), a genome-scale metabolic model of Bacteroides uniformis: 5 reactions and 5 genes.
The model file names no subsystems; reactions are grouped by the subsystem or pathway that their identifiers have in BiGG, VMH, KEGG or MetaCyc, so a group may be only a fragment of its pathway.
Gene identifiers with a prefix, such as bun:Bun01g_03400, appear to be sequence matches in KEGG and can belong to other species.

reaction | equation | compartment | EC | gene rule | PMID
Acetyl-Coa:Phosphate Acetyltransferase | Phosphate + Acetyl-CoA <-> Acetylphosphate + CoA | cytosol | 2.3.1.8 | bun:Bun01g_03400 | -
Acetate Kinase (Ec:2.7.2.1) | ATP + Acetate <-> ADP + Acetylphosphate | cytosol | 2.7.2.1, 2.7.2.15 | bun:Bun01g_03390 | -
3-Sulfino-L-alanine carboxy-lyase | H+ + 3-Sulfinoalanine -> Hypotaurine + CO2 | cytosol | 4.1.1.15, 4.1.1.29 | bun:Bun01g_30470 | -
3-Sulfo-L-Alanine Carboxy-Lyase (Taurine-Forming) | H+ + L-Cysteate -> CO2 + Taurine | cytosol | 4.1.1.-, 4.1.1.15, 4.1.1.29 | bun:Bun01g_30470 | -
(5-L-Glutamyl)-Peptide:Taurine 5-Glutamyltransferase | (5-L-Glutamyl)-peptide + Taurine <-> 5-Glutamyl-taurine + Peptide | cytosol | 2.3.2.2 | abac:LuPra_05588 or hpaz:K756_11830 | -

Subsystem: Taurine and hypotaurine metabolism